SRR9220105.asm1 (Gibbons-Lab/2021_microbiome_course_data): Nucleotide Metabolism
Organism: an organism or community that the file does not name
47 reactions and 19 genes.
The model file names no subsystems; reactions are grouped by the subsystem or pathway that their identifiers have in BiGG, VMH, KEGG or MetaCyc, so a group may be only a fragment of its pathway.

1. Adenylate kinase (Inorganic triphosphate), EC 2.7.4.3
   AMP + Inorganic triphosphate <-> ADP + Diphosphate  (cytosol)
   Genes: k141_77_24
   MetaNetX MNXR95451

2. Adenylate kinase (Inorganic triphosphate)
   AMP + Inorganic triphosphate <-> ADP + Diphosphate  (cytosol)
   Genes: k141_77_24

3. NCAIR synthetase and NCAIR mutase
   5-amino-1-(5-phospho-D-ribosyl)imidazole + ATP + Bicarbonate -> 5-amino-1-(5-phospho-D-ribosyl)imidazole-4-carboxylate + ADP + H+ + Phosphate  (cytosol)
   Genes: k141_81_1 and k141_81_2

4. ATP pyridoxal 5'-phosphotransferase
   ATP + Pyridoxamine -> ADP + Pyridoxamine 5'-phosphate + H+  (cytosol)
   Genes: k141_5_150

5. Carbamate kinase
   ATP + CO2 + Ammonium -> ADP + Carbamoyl phosphate + 2 H+  (cytosol)
   Genes: k141_279_25

6. Aspartate carbamoyltransferase
   L-Aspartate + Carbamoyl phosphate -> N-Carbamoyl-L-aspartate + H+ + Phosphate  (cytosol)
   Genes: k141_276_18

7. DTTP cytidine 5'-phosphotransferase
   Cytidine + DTTP <-> CMP + DTDP + H+  (cytosol)
   Genes: k141_5_77

8. CTP synthase  NH3, EC 6.3.4.2
   ATP + Ammonium + UTP -> ADP + CTP + 2 H+ + Phosphate  (cytosol)
   Genes: k141_398_42
   Rhea 16597, 16598; KEGG R00571; MetaNetX MNXR96944

9. Cytidine kinase (ATP)
   ATP + Cytidine -> ADP + CMP + H+  (cytosol)
   Genes: k141_5_77

10. Cytidine kinase (GTP)
   Cytidine + GTP -> CMP + GDP + H+  (cytosol)
   Genes: k141_5_77

11. Cytidylate kinase (dCMP,dGTP)
   Cytidine + DGTP <-> CMP + DGDP + H+  (cytosol)
   Genes: k141_5_77

12. DATP cytidine 5'-phosphotransferase
   Cytidine + DATP -> CMP + DADP + H+  (cytosol)
   Genes: k141_5_77

13. DATP uridine 5'-phosphotransferase
   DATP + Uridine -> DADP + UMP + H+  (cytosol)
   Genes: k141_5_77

14. DCTP cytidine 5'-phosphotransferase
   Cytidine + DCTP -> CMP + DCDP + H+  (cytosol)
   Genes: k141_5_77

15. DGTP uridine 5'-phosphotransferase
   DGTP + Uridine -> DGDP + UMP + H+  (cytosol)
   Genes: k141_5_77

16. Dihydoorotic acid dehydrogenase NAD
   (S)-Dihydroorotate + NAD+ -> H+ + NADH + Orotate  (cytosol)
   Genes: k141_401_305

17. Deoxyribokinase
   ATP + Deoxyribose -> 2-Deoxy-D-ribose 5-phosphate + ADP + H+  (cytosol)
   Genes: k141_160_200

18. DTTP uridine 5'-phosphotransferase
   DTTP + Uridine -> DTDP + UMP + H+  (cytosol)
   Genes: k141_5_77

19. DUTP cytidine 5'-phosphotransferase
   Cytidine + DUTP -> CMP + DUDP + H+  (cytosol)
   Genes: k141_5_77

20. DUTP diphosphatase
   DUTP + H2O -> DUMP + Diphosphate + H+  (cytosol)
   Genes: k141_160_84

21. 5'-nucleotidase (dUMP)
   DUMP + H2O -> Deoxyuridine + Phosphate  (cytosol)
   Genes: k141_459_93

22. Deoxyuridine phosphorylase
   Deoxyuridine + Phosphate <-> 2-Deoxy-D-ribose 1-phosphate + Uracil  (cytosol)
   Genes: k141_250_204 or k141_250_206

23. Purine-nucleoside phosphorylase (Deoxyadenosine)
   Deoxyadenosine + Phosphate <-> 2-Deoxy-D-ribose 1-phosphate + Adenine  (cytosol)
   Genes: k141_250_204

24. Purine-nucleoside phosphorylase (Deoxyguanosine)
   Deoxyguanosine + Phosphate <-> 2-Deoxy-D-ribose 1-phosphate + Guanine  (cytosol)
   Genes: k141_250_204

25. Purine-nucleoside phosphorylase (Deoxyinosine)
   Deoxyinosine + Phosphate <-> 2-Deoxy-D-ribose 1-phosphate + Hypoxanthine  (cytosol)
   Genes: k141_250_204

26. Purine-nucleoside phosphorylase (Inosine)
   Inosine + Phosphate <-> Hypoxanthine + Alpha-D-Ribose 1-phosphate  (cytosol)
   Genes: k141_250_204

27. Purine-nucleoside phosphorylase (Adenosine)
   Adenosine + Phosphate <-> Adenine + Alpha-D-Ribose 1-phosphate  (cytosol)
   Genes: k141_250_204

28. Purine-nucleoside phosphorylase (Xanthosine)
   Phosphate + Xanthosine <-> Alpha-D-Ribose 1-phosphate + Xanthine  (cytosol)
   Genes: k141_250_204

29. Pyrimidine-nucleoside phosphorylase (cytosine)
   Cytidine + Phosphate <-> Cytosine + Alpha-D-Ribose 1-phosphate  (cytosol)
   Genes: k141_250_206

30. DUTP uridine 5'-phosphotransferase
   DUTP + Uridine -> DUDP + UMP + H+  (cytosol)
   Genes: k141_5_77

31. Glutamyl-tRNA synthetase
   ATP + L-Glutamate + TRNA (Glu) -> AMP + L-Glutamyl-tRNA(Glu) + Diphosphate  (cytosol)
   Genes: k141_401_1

32. 5-Methylcytosine aminohydrolase, EC 3.5.4.1
   5-Methylcytosine + H2O + H+ -> Ammonium + Thymine  (cytosol)
   Genes: k141_399_29 or k141_77_152
   Rhea 30759, 30760; KEGG R01411; MetaNetX MNXR101425

33. Nucleoside triphosphate pyrophosphorylase (ditp)
   DITP(4-) + H2O -> DIMP C10H12N4O7P + Diphosphate + H+  (cytosol)
   Genes: k141_420_58

34. Nucleoside triphosphate pyrophosphorylase (xtp)
   H2O + XTP -> Diphosphate + Xanthosine 5'-phosphate + H+  (cytosol)
   Genes: k141_420_58

35. Nucleoside triphosphate pyrophosphorylase (dgtp)
   DGTP + H2O -> DGMP + Diphosphate + H+  (cytosol)
   Genes: k141_420_58

36. Nucleoside triphosphate pyrophosphorylase (gtp)
   GTP + H2O -> GMP + Diphosphate + H+  (cytosol)
   Genes: k141_420_58

37. Nucleoside triphosphate pyrophosphorylase (utp)
   H2O + UTP -> Diphosphate + UMP + H+  (cytosol)
   Genes: k141_420_58

38. Nucleoside triphosphate pyrophosphorylase (itp)
   H2O + ITP -> IMP + Diphosphate + H+  (cytosol)
   Genes: k141_420_58

39. Purine-nucleoside phosphorylase (Guanosine)
   Guanosine + Phosphate -> Guanine + Alpha-D-Ribose 1-phosphate  (cytosol)
   Genes: k141_250_204

40. Pyrimidine-nucleoside phosphorylase (uracil)
   Phosphate + Uridine -> Alpha-D-Ribose 1-phosphate + Uracil  (cytosol)
   Genes: k141_250_206

41. UTP cytidine 5'-phosphotransferase
   Cytidine + UTP -> CMP + UDP + H+  (cytosol)
   Genes: k141_5_77

42. DCTP uridine 5'-phosphotransferase
   DCTP + Uridine -> DCDP + UMP + H+  (cytosol)
   Genes: k141_5_77

43. UTP uridine 5'-phosphotransferase
   Uridine + UTP -> UDP + UMP + H+  (cytosol)
   Genes: k141_5_77

44. Uridine kinase (ATP:Uridine)
   ATP + Uridine -> ADP + UMP + H+  (cytosol)
   Genes: k141_5_77

45. Uridine kinase (GTP:Uridine)
   GTP + Uridine -> GDP + UMP + H+  (cytosol)
   Genes: k141_5_77

46. Uridine kinase (ITP:Uridine)
   ITP + Uridine -> IDP + UMP + H+  (cytosol)
   Genes: k141_5_77

47. ITP cytidine 5'-phosphotransferase
   Cytidine + ITP -> CMP + IDP + H+  (cytosol)
   Genes: k141_401_270